Vitamin B12 metabolism in Escherichia coli MS 146 1
Subsystem of AGORA2 Escherichia coli MS 146 1, a genome-scale metabolic model of Escherichia coli MS 146 1, version 2.01. It holds 21 reactions and 14 genes.

- adenosyl-cobyric acid + 1-Aminopropan-2-ol <=> Adenosyl cobinamide + H2O in the cytosol. adenosylcobinamide amidohydrolase (EC 3.5.1.90), encoded by WP_001307158.1.
- Adenosyl cobinamide + ATP => Adenosyl cobinamide phosphate + ADP + H+ in the cytosol. Adenosyl cobinamide kinase (EC 2.7.1.156), encoded by HMPREF9543_RS12700 or (HMPREF9543_RS00890 or WP_000951856.1).
- Adenosyl cobinamide phosphate + GTP + H+ => Adenosine-GDP-cobinamide + Diphosphate in the cytosol. Adenosyl cobinamide phosphate guanyltransferase (EC 2.7.1.156), encoded by 749540.3.2022_35.peg.
- Adenosine-GDP-cobinamide + N1-(alpha-D-ribosyl)-5,6-dimethylbenzimidazole => Adenosylcobalamin + GMP + H+ in the cytosol. Adenosylcobalamin 5-phosphate synthase (EC 3.1.3.73), encoded by 749540.3.2021_37.peg.
- ATP + Cob(I)alamin + H+ <=> Adenosylcobalamin + triphosphate(5-) in the cytosol. cob(I)alamin adenosyltransferase (EC 2.5.1.17), no gene assigned.
- ATP + Cobinamide + H+ <=> Adenosyl cobinamide + triphosphate(5-) in the cytosol. Cobinamide adenyltransferase (EC 2.5.1.17), encoded by HMPREF9543_RS05460.
- Adenosyl cobinamide + GTP => Adenosyl cobinamide phosphate + GDP + H+ in the cytosol. Adenosyl cobinamide kinase (GTP) (EC 2.7.1.156), encoded by HMPREF9543_RS12700 or (WP_000951856.1 or HMPREF9543_RS00890).
- adenosyl-cobyric acid + 1-Aminopropan-2-ol + ATP => Adenosyl cobinamide + ADP + H+ + phosphate in the cytosol. adenosylcobinamide-phosphate synthase (EC 6.3.1.10), encoded by 749540.3.1132.peg.
- adenosyl-cobyric acid + D-1-Aminopropan-2-ol O-phosphate + ATP => Adenosyl cobinamide phosphate + ADP + H+ + phosphate in the cytosol. adenosylcobinamide-phosphate synthase (EC 6.3.1.10), encoded by 749540.3.1132.peg.
- S-Adenosyl-L-methionine + cobalt-precorrin 4 => S-Adenosyl-L-homocysteine + cobalt-precorrin 5 + H+ in the cytosol. precorrin-4 C11-methyltransferase (EC 2.1.1.133), no gene assigned.
- S-Adenosyl-L-methionine + Precorrin 1 <=> S-Adenosyl-L-homocysteine + dihydrosirohydrochlorin in the cytosol. S adenosyl L methionine precorrin 1 C methyltransferase, encoded by HMPREF9543_RS11400.
- S-Adenosyl-L-methionine + Uroporphyrinogen III <=> S-Adenosyl-L-homocysteine + H+ + Precorrin 1 in the cytosol. S adenosyl L methionine uroporphyrinogen III C methyltransferase, encoded by HMPREF9543_RS11400.
- dihydrosirohydrochlorin + NAD+ => H+ + NADH + sirohydrochlorin in the cytosol. sirohydrochlorin dehydrogenase (NAD) (EC 1.3.1.76, 2.1.1.107), encoded by 749540.3.2305_1.peg or 749540.3.2305_1.peg.
- Fe2+ + sirohydrochlorin => 3 H+ + Siroheme in the cytosol. sirohydrochlorin ferrochelatase (EC 2.1.1.107, 1.3.1.76, 4.99.1.4), encoded by HMPREF9543_RS11400.
- S-Adenosyl-L-methionine + cobalt-precorrin 5 + H2O => Acetaldehyde + S-Adenosyl-L-homocysteine + cobalt-precorrin 6 + H+ in the cytosol. precorrin-5 C1-methyltransferase (EC 2.1.1.-), no gene assigned.
- 2 S-Adenosyl-L-methionine + Coproporphyrinogen III => 2 CO2 + 2 5-Deoxyadenosine + 2 L-methionine + Protoporphyrinogen IX in the cytosol. Oxygen Independent coproporphyrinogen-III oxidase (EC 1.3.99.22), encoded by HMPREF9543_RS00600.
- 3 Fumarate + Protoporphyrinogen IX => Protoporphyrin + 3 Succinate in the cytosol. protoporphyrinogen oxidase (anaerobic) (EC 1.3.3.4), encoded by HMPREF9543_RS10240.
- 2 Cob(II)yrinate a,c diamide + NADH => 2 Cob(I)yrinate a,c diamide + H+ + NAD+ in the cytosol. cob(II)yrinic acid a,c-diamide reductase (EC 1.16.8.1), no gene assigned.
- ATP + Cob(I)yrinate a,c diamide + H+ => Adenosyl cobyrinate diamide + triphosphate(5-) in the cytosol. cob(I)yrinic acid a,c-diamide adenosyltransferase (EC 2.5.1.17), encoded by 749540.3.3613_31.peg.
- ATP + L-threonine => ADP + H+ + L-Threonine O-3-phosphate in the cytosol. L threonine kinase (EC 2.7.1.177), no gene assigned.
- N1-(5-Phospho-alpha-D-ribosyl)-5,6-dimethylbenzimidazole + H2O => phosphate + N1-(alpha-D-ribosyl)-5,6-dimethylbenzimidazole in the cytosol. alpha-ribazole 5-phosphate phosphatase (EC 3.1.3.-), encoded by HMPREF9543_RS19135.